Sulfur cycle - Halomonas cupida
KEGG pathway hck01320
Organism: Halomonas cupida (Prokaryotes > Bacteria > other Gammaproteobacteria > Halomonas)
The steps and any description are KEGG's general ones. This genome's genes are matched to them by orthology.
Class: Pathway map

[Assimilatory sulfate reduction, sulfate => H2S (module M00176, partly present)]
1. Sulfate => Adenylyl sulfate. ATP + Sulfate <=> Diphosphate + Adenylyl sulfate (R00529, EC 2.7.7.4). Catalysed by bifunctional enzyme CysN/CysC: cysN (MRB56_09845), cysN (MRB56_19805); sulfate adenylyltransferase subunit 1: cysN (MRB56_17610); sulfate adenylyltransferase subunit 2: cysD (MRB56_09835), cysD (MRB56_17615), cysD (MRB56_19800).
2. Adenylyl sulfate => 3'-Phosphoadenylyl sulfate. ATP + Adenylyl sulfate <=> ADP + 3'-Phosphoadenylyl sulfate (R00509, EC 2.7.1.25). Catalysed by bifunctional enzyme CysN/CysC: cysN.
3. 3'-Phosphoadenylyl sulfate => Sulfite. Thioredoxin + 3'-Phosphoadenylyl sulfate <=> Thioredoxin disulfide + Sulfite + Adenosine 3',5'-bisphosphate (R02021, EC 1.8.4.8). Catalysed by phosphoadenosine phosphosulfate reductase: MRB56_17150.
4. Sulfite => Hydrogen sulfide. Hydrogen sulfide + 3 NADP+ + 3 H2O <=> Sulfite + 3 NADPH + 3 H+ (R00858, EC 1.8.1.2). Catalysed by sulfite reductase (NADPH) hemoprotein beta-component: MRB56_11000.

[Further reactions]
- Hydrogen sulfide => L-Cysteine. O-Acetyl-L-serine + Hydrogen sulfide <=> L-Cysteine + Acetate (R00897, EC 2.5.1.47). Catalysed by cysteine synthase: MRB56_14860, cysK (MRB56_15275).

[Modules complete in this genome]
- Cysteine biosynthesis, serine => cysteine (M00021)
